Pathway: Biosynthesis of secondary metabolites - Bombus huntii (Hunt bumble bee) (part 2 of 2)
KEGG pathway bhun01110
Organism: Bombus huntii (Hunt bumble bee) (Eukaryotes > Animals > Insects > Hymenoptera)
Derived from the reference map by orthology, which does not show that the pathway is active here.

[Further reactions]
Links Triacylglycerol and 1,2-Diacyl-sn-glycerol. Triacylglycerol + CoA <=> 1,2-Diacyl-sn-glycerol + Acyl-CoA (R02251, EC 2.3.1.20). Catalysed by diacylglycerol O-acyltransferase 1: mdy (126872440).
Phosphatidylcholine <=> (9Z,12Z,15Z)-Octadecatrienoic acid. Phosphatidylcholine + H2O <=> 1-Acyl-sn-glycero-3-phosphocholine + (9Z,12Z,15Z)-Octadecatrienoic acid (R07859, EC 3.1.1.4). Catalysed by secretory phospholipase A2: 126863517, 126866383, 126871804, 126872453, 126872454, GXIVsPLA2 (126873210), 126873632, 126873824; phospholipase B1, membrane-associated: 126870628; calcium-independent phospholipase A2: iPLA2-VIA (126873151).
Phosphatidylethanolamine <=> 1,2-Diacyl-sn-glycerol. Phosphatidylethanolamine + H2O <=> 1,2-Diacyl-sn-glycerol + Ethanolamine phosphate (R02052, EC 3.1.4.62). Catalysed by sphingomyelin synthase / ceramide phosphoethanolamine synthase / phosphatidylethanolamine phospholipase C: 126867315; ceramide phosphoethanolamine synthase / phosphatidylethanolamine phospholipase C: SMSr (126868499).
Phosphatidylethanolamine <=> 1,2-Diacyl-sn-glycerol. CDP-ethanolamine + 1,2-Diacyl-sn-glycerol <=> CMP + Phosphatidylethanolamine (R02057, EC 2.7.8.1). Catalysed by ethanolaminephosphotransferase: 126874597; choline/ethanolamine phosphotransferase: bbc (126870070).
ADP <=> ATP. ATP + NDP <=> ADP + Nucleoside triphosphate (R00331, EC 2.7.4.6). Catalysed by nucleoside-diphosphate kinase: 126865041, nmdyn-D7 (126866678), awd (126870051).
L-Ornithine <=> L-Glutamate 5-semialdehyde. L-Ornithine + 2-Oxoglutarate <=> L-Glutamate 5-semialdehyde + L-Glutamate (R00667, EC 2.6.1.13). Catalysed by ornithine--oxo-acid transaminase: 126870776, 126870782.
L-Glutamate 5-semialdehyde <=> L-Glutamyl 5-phosphate. L-Glutamate 5-semialdehyde + Orthophosphate + NADP+ <=> L-Glutamyl 5-phosphate + NADPH + H+ (R03313, EC 1.2.1.41). Catalysed by delta-1-pyrroline-5-carboxylate synthetase: P5CS.
L-Ornithine <=> Putrescine. L-Ornithine <=> Putrescine + CO2 (R00670, EC 4.1.1.17). Catalysed by ornithine decarboxylase: 126878276, 126878279.
S-Adenosylmethioninamine + Putrescine <=> Spermidine. S-Adenosylmethioninamine + Putrescine <=> 5'-Methylthioadenosine + Spermidine (R01920, EC 2.5.1.16). Catalysed by spermidine synthase: SpdS (126872304).
sn-Glycerol 3-phosphate <=> Glycerone phosphate. sn-Glycerol 3-phosphate + NAD+ <=> Glycerone phosphate + NADH + H+ (R00842, EC 1.1.1.8). Catalysed by glycerol-3-phosphate dehydrogenase (NAD+): Gpdh1 (126865493), 126865494.
sn-Glycerol 3-phosphate <=> Glycerone phosphate. sn-Glycerol 3-phosphate + FAD <=> Glycerone phosphate + FADH2 (R00848, EC 1.1.5.3). Catalysed by glycerol-3-phosphate dehydrogenase: Gpo1 (126874272).
sn-Glycerol 3-phosphate <=> 1-Acyl-sn-glycerol 3-phosphate. sn-Glycerol 3-phosphate + Acyl-CoA <=> 1-Acyl-sn-glycerol 3-phosphate + CoA (R00851, EC 2.3.1.15). Catalysed by glycerol-3-phosphate O-acyltransferase 1/2: mino (126870278); glycerol-3-phosphate O-acyltransferase 3/4: Gpat4 (126870430).
D-Ribulose 5-phosphate <=> D-Xylulose 5-phosphate (R01529, EC 5.1.3.1). Catalysed by ribulose-phosphate 3-epimerase: Rpe (126864118).
4-Hydroxy-3-polyprenylbenzoate <=> 3,4-Dihydroxy-5-polyprenylbenzoate. 4-Hydroxy-3-polyprenylbenzoate + 2 Reduced [2Fe-2S] ferredoxin + Oxygen + 2 H+ <=> 3,4-Dihydroxy-5-polyprenylbenzoate + 2 Oxidized [2Fe-2S] ferredoxin + H2O (R08770, EC 1.14.15.45). Catalysed by 4-hydroxy-3-polyprenylbenzoate 5-hydroxylase / 2-methoxy-6-polyprenylphenol 4-hydroxylase: Coq6 (126871728).
3,4-Dihydroxy-5-polyprenylbenzoate <=> 3-Methoxy-4-hydroxy-5-polyprenylbenzoate. 3,4-Dihydroxy-5-polyprenylbenzoate + S-Adenosyl-L-methionine <=> 3-Methoxy-4-hydroxy-5-polyprenylbenzoate + S-Adenosyl-L-homocysteine (R08771, EC 2.1.1.114). Catalysed by polyprenyldihydroxybenzoate methyltransferase / 3-demethylubiquinol 3-O-methyltransferase: Coq3 (126874532).
3-Methoxy-4-hydroxy-5-polyprenylbenzoate <=> 2-Polyprenyl-6-methoxyphenol. 3-Methoxy-4-hydroxy-5-polyprenylbenzoate <=> 2-Polyprenyl-6-methoxyphenol + CO2 (R08772, EC 4.1.1.130). Catalysed by 4-hydroxy-3-methoxy-5-polyprenylbenzoate decarboxylase: 126869683.
2-Polyprenyl-6-methoxyphenol <=> 2-Polyprenyl-6-methoxy-1,4-benzoquinone. 2-Polyprenyl-6-methoxyphenol + Oxygen <=> 2-Polyprenyl-6-methoxy-1,4-benzoquinone + H2O (R08773, EC 1.14.13.-). Catalysed by 4-hydroxy-3-polyprenylbenzoate 5-hydroxylase / 2-methoxy-6-polyprenylphenol 4-hydroxylase: Coq6.
2-Polyprenyl-6-methoxy-1,4-benzoquinone <=> 2-Polyprenyl-3-methyl-6-methoxy-1,4-benzoquinone. 2-Polyprenyl-6-methoxy-1,4-benzoquinone + S-Adenosyl-L-methionine <=> 2-Polyprenyl-3-methyl-6-methoxy-1,4-benzoquinone + S-Adenosyl-L-homocysteine (R08774). Catalysed by 2-methoxy-6-polyprenyl-1,4-benzoquinol methylase: Coq5.
2-Polyprenyl-3-methyl-5-hydroxy-6-methoxy-1,4-benzoquinone <=> Ubiquinone. 2-Polyprenyl-3-methyl-5-hydroxy-6-methoxy-1,4-benzoquinone + S-Adenosyl-L-methionine <=> Ubiquinone + S-Adenosyl-L-homocysteine (R08781, EC 2.1.1.64). Catalysed by polyprenyldihydroxybenzoate methyltransferase / 3-demethylubiquinol 3-O-methyltransferase: Coq3.
2-Polyprenyl-3-methyl-6-methoxy-1,4-benzoquinone <=> 2-Polyprenyl-3-methyl-5-hydroxy-6-methoxy-1,4-benzoquinone. 2-Polyprenyl-3-methyl-6-methoxy-1,4-benzoquinone + NADH + Oxygen <=> 2-Polyprenyl-3-methyl-5-hydroxy-6-methoxy-1,4-benzoquinone + NAD+ + H2O (R13408, EC 1.14.13.253). Catalysed by 3-demethoxyubiquinone 3-hydroxylase (NADH): Coq7 (126871814).
D-Fructose 6-phosphate <=> D-Fructose 1,6-bisphosphate. ATP + D-Fructose 6-phosphate <=> ADP + D-Fructose 1,6-bisphosphate (R00756, EC 2.7.1.11). Catalysed by 6-phosphofructokinase 1: Pfk (126866716).
D-Fructose 1,6-bisphosphate <=> Glycerone phosphate + D-Glyceraldehyde 3-phosphate (R01068, EC 4.1.2.13). Catalysed by fructose-bisphosphate aldolase, class I: Ald1 (126878025), 126878029.
D-Glyceraldehyde 3-phosphate <=> Glycerone phosphate (R01015, EC 5.3.1.1). Catalysed by triosephosphate isomerase (TIM): Tpi (126871237).
D-Glyceraldehyde 3-phosphate <=> 3-Phospho-D-glyceroyl phosphate. D-Glyceraldehyde 3-phosphate + Orthophosphate + NAD+ <=> 3-Phospho-D-glyceroyl phosphate + NADH + H+ (R01061, EC 1.2.1.12). Catalysed by glyceraldehyde 3-phosphate dehydrogenase (phosphorylating): 126867094, 126867105.
D-Glyceraldehyde 3-phosphate + D-Fructose 6-phosphate <=> D-Erythrose 4-phosphate + D-Xylulose 5-phosphate. D-Fructose 6-phosphate + D-Glyceraldehyde 3-phosphate <=> D-Erythrose 4-phosphate + D-Xylulose 5-phosphate (R01067, EC 2.2.1.1). Catalysed by transketolase: 126868564.
D-Glyceraldehyde 3-phosphate + Sedoheptulose 7-phosphate <=> D-Xylulose 5-phosphate + D-Ribose 5-phosphate. Sedoheptulose 7-phosphate + D-Glyceraldehyde 3-phosphate <=> D-Ribose 5-phosphate + D-Xylulose 5-phosphate (R01641, EC 2.2.1.1). Catalysed by transketolase: 126868564.
D-Ribose 5-phosphate <=> 5-Phospho-alpha-D-ribose 1-diphosphate. ATP + D-Ribose 5-phosphate <=> AMP + 5-Phospho-alpha-D-ribose 1-diphosphate (R01049, EC 2.7.6.1). Catalysed by ribose-phosphate pyrophosphokinase: Prps (126863675).
D-Ribose 5-phosphate <=> D-Ribulose 5-phosphate (R01056, EC 5.3.1.6). Catalysed by ribose 5-phosphate isomerase A: Rpi (126870689).
D-Glyceraldehyde 3-phosphate + Sedoheptulose 7-phosphate <=> D-Erythrose 4-phosphate + D-Fructose 6-phosphate. Sedoheptulose 7-phosphate + D-Glyceraldehyde 3-phosphate <=> D-Erythrose 4-phosphate + D-Fructose 6-phosphate (R08575, EC 2.2.1.2). Catalysed by transaldolase: Taldo (126878371).
D-Fructose 6-phosphate <=> D-Fructose 1,6-bisphosphate. D-Fructose 1,6-bisphosphate + H2O <=> D-Fructose 6-phosphate + Orthophosphate (R00762, EC 3.1.3.11). Catalysed by fructose-1,6-bisphosphatase I: fbp (126875091).
L-2-Aminoadipate <=> 2-Oxoadipate. L-2-Aminoadipate + 2-Oxoglutarate <=> 2-Oxoadipate + L-Glutamate (R01939, EC 2.6.1.39). Catalysed by kynurenine/2-aminoadipate aminotransferase: 126869707, 126871858.
2-Oxoadipate <=> Glutaryl-CoA. 2-Oxoadipate + CoA + NAD+ <=> Glutaryl-CoA + CO2 + NADH + H+ (R01933, EC 1.2.1.-). Catalysed by dihydrolipoyl dehydrogenase: 126871134; 2-oxoglutarate dehydrogenase E2 component (dihydrolipoamide succinyltransferase): 126871934; 2-oxoadipate dehydrogenase E1 component: 126867031.
Glutaryl-CoA <=> Crotonoyl-CoA. Glutaryl-CoA + Electron-transferring flavoprotein <=> Crotonoyl-CoA + Reduced electron-transferring flavoprotein + CO2 (R02488, EC 1.3.8.6). Catalysed by glutaryl-CoA dehydrogenase: 126864192.
L-2-Aminoadipate 6-semialdehyde <=> N6-(L-1,3-Dicarboxypropyl)-L-lysine. N6-(L-1,3-Dicarboxypropyl)-L-lysine + NAD+ + H2O <=> L-Glutamate + L-2-Aminoadipate 6-semialdehyde + NADH + H+ (R02313, EC 1.5.1.9). Catalysed by alpha-aminoadipic semialdehyde synthase: LKRSDH (126866851).
N6-(L-1,3-Dicarboxypropyl)-L-lysine <=> L-Lysine. N6-(L-1,3-Dicarboxypropyl)-L-lysine + NADP+ + H2O <=> L-Lysine + 2-Oxoglutarate + NADPH + H+ (R00716, EC 1.5.1.8). Catalysed by alpha-aminoadipic semialdehyde synthase: LKRSDH.
L-2-Aminoadipate <=> L-2-Aminoadipate 6-semialdehyde. L-2-Aminoadipate 6-semialdehyde + NAD+ + H2O <=> L-2-Aminoadipate + NADH + H+ (R03102, EC 1.2.1.31). Catalysed by aldehyde dehydrogenase family 7 member A1: Aldh7A1.
L-2-Aminoadipate <=> L-2-Aminoadipate 6-semialdehyde. L-2-Aminoadipate 6-semialdehyde + NADP+ + H2O <=> L-2-Aminoadipate + NADPH + H+ (R03103, EC 1.2.1.31). Catalysed by aldehyde dehydrogenase family 7 member A1: Aldh7A1.
Cephalosporin C <=> (7R)-7-(5-Carboxy-5-oxopentanoyl)aminocephalosporinate. Cephalosporin C + H2O + Oxygen <=> (7R)-7-(5-Carboxy-5-oxopentanoyl)aminocephalosporinate + Ammonia + Hydrogen peroxide (R07400, EC 1.4.3.3). Catalysed by D-amino-acid oxidase: Daao2 (126868634).
S-Adenosyl-L-methionine <=> S-Adenosylmethioninamine. S-Adenosyl-L-methionine + H+ <=> S-Adenosylmethioninamine + CO2 (R00178, EC 4.1.1.50). Catalysed by S-adenosylmethionine decarboxylase: SamDC (126866966).
L-Arginine <=> Urea + L-Ornithine. L-Arginine + H2O <=> L-Ornithine + Urea (R00551, EC 3.5.3.1). Catalysed by arginase: arg (126866530).
L-Arginine <=> L-Citrulline. 2 L-Arginine + 4 Oxygen + 3 NADPH + 3 H+ <=> 2 Nitric oxide + 2 L-Citrulline + 3 NADP+ + 4 H2O (R00557, EC 1.14.13.39). Catalysed by nitric-oxide synthase, brain: Nos (126864443).
Isocitrate <=> 2-Oxoglutarate. Isocitrate + NAD+ <=> 2-Oxoglutarate + CO2 + NADH + H+ (R00709, EC 1.1.1.41). Catalysed by isocitrate dehydrogenase (NAD+): Idh3b (126869441), Idh3g (126870879), Idh3a (126878287).
Isocitrate <=> Oxalosuccinate. Isocitrate + NADP+ <=> Oxalosuccinate + NADPH + H+ (R01899, EC 1.1.1.42). Catalysed by isocitrate dehydrogenase: Idh (126863637).
Oxalosuccinate <=> 2-Oxoglutarate. Oxalosuccinate <=> 2-Oxoglutarate + CO2 (R00268, EC 1.1.1.42). Catalysed by isocitrate dehydrogenase: Idh.
(S)-Malate <=> Fumarate. (S)-Malate <=> Fumarate + H2O (R01082, EC 4.2.1.2). Catalysed by fumarate hydratase, class II: 126866524.
D-Glucose 1-phosphate <=> alpha-D-Glucose 6-phosphate (R00959, EC 5.4.2.2). Catalysed by phosphoglucomutase: Pgm1 (126870056); phosphoglucomutase / phosphopentomutase: Pgm2a (126869258).
alpha-D-Glucose 6-phosphate <=> beta-D-Glucose 6-phosphate (R02739, EC 5.1.3.15, 5.3.1.9). Catalysed by glucose-6-phosphate 1-epimerase: 126866499; glucose-6-phosphate isomerase: Pgi (126878355).
beta-D-Glucose 6-phosphate <=> D-Glucono-1,5-lactone 6-phosphate. beta-D-Glucose 6-phosphate + NADP+ <=> D-Glucono-1,5-lactone 6-phosphate + NADPH + H+ (R02736, EC 1.1.1.363, 1.1.1.49). Catalysed by glucose-6-phosphate 1-dehydrogenase: Zw (126868440).
D-Glucono-1,5-lactone 6-phosphate <=> 6-Phospho-D-gluconate. D-Glucono-1,5-lactone 6-phosphate + H2O <=> 6-Phospho-D-gluconate (R02035, EC 3.1.1.31). Catalysed by 6-phosphogluconolactonase: Pgls (126864849).
6-Phospho-D-gluconate <=> D-Ribulose 5-phosphate. 6-Phospho-D-gluconate + NADP+ <=> D-Ribulose 5-phosphate + CO2 + NADPH + H+ (R01528, EC 1.1.1.44). Catalysed by 6-phosphogluconate dehydrogenase: Pgd (126870840).
6-Phospho-D-gluconate <=> D-Ribulose 5-phosphate. 6-Phospho-D-gluconate + NAD+ <=> D-Ribulose 5-phosphate + CO2 + NADH + H+ (R10221, EC 1.1.1.343). Catalysed by 6-phosphogluconate dehydrogenase: Pgd.
beta-D-Glucose 6-phosphate <=> D-Glucono-1,5-lactone 6-phosphate. beta-D-Glucose 6-phosphate + NAD+ <=> D-Glucono-1,5-lactone 6-phosphate + NADH + H+ (R10907, EC 1.1.1.363). Catalysed by glucose-6-phosphate 1-dehydrogenase: Zw.
alpha-D-Glucose 6-phosphate <=> beta-D-Fructose 6-phosphate (R02740, EC 5.3.1.9). Catalysed by glucose-6-phosphate isomerase: Pgi.
alpha-D-Glucose 6-phosphate <=> D-Fructose 6-phosphate (R13199, EC 5.3.1.9). Catalysed by glucose-6-phosphate isomerase: Pgi.
D-Glucose 1-phosphate <=> D-Glucose 6-phosphate (R08639, EC 5.4.2.2). Catalysed by phosphoglucomutase: Pgm1.
D-Glucose 6-phosphate <=> D-Glucose. ATP + D-Glucose <=> ADP + D-Glucose 6-phosphate (R00299, EC 2.7.1.1). Catalysed by hexokinase: 126867611, Hex-A (126869919).
D-Glucose <=> D-Glucono-1,5-lactone. D-Glucose + Quinone <=> D-Glucono-1,5-lactone + Hydroquinone (R00305, EC 1.1.5.9). Catalysed by glucose 1-dehydrogenase (FAD, quinone): 126863423, 126871717, 126871720, 126878398.
D-Glucono-1,5-lactone <=> D-Gluconic acid. D-Glucono-1,5-lactone + H2O <=> D-Gluconic acid (R01519, EC 3.1.1.17). Catalysed by gluconolactonase: 126874193, 126874198.
D-Glucose 6-phosphate <=> D-Fructose 6-phosphate (R00771, EC 5.3.1.9). Catalysed by glucose-6-phosphate isomerase: Pgi.
D-Glucose 6-phosphate <=> 1D-myo-Inositol 3-phosphate (R07324, EC 5.5.1.4). Catalysed by myo-inositol-1-phosphate synthase: Inos (126866949).
1D-myo-Inositol 3-phosphate <=> myo-Inositol. 1D-myo-Inositol 3-phosphate + H2O <=> myo-Inositol + Orthophosphate (R01187, EC 3.1.3.25). Catalysed by myo-inositol-1(or 4)-monophosphatase: 126865701, 126865703, 126872396, 126873820.
myo-Inositol <=> 2,4,6/3,5-Pentahydroxycyclohexanone. myo-Inositol + NAD+ <=> 2,4,6/3,5-Pentahydroxycyclohexanone + NADH + H+ (R01183, EC 1.1.1.18). Catalysed by myo-inositol 2-dehydrogenase / D-chiro-inositol 1-dehydrogenase: 126874721.
Starch <=> D-Glucose 1-phosphate. Starch + Orthophosphate <=> Amylose + D-Glucose 1-phosphate (R02111, EC 2.4.1.1). Catalysed by glycogen phosphorylase: Glyp (126865744); glycogen debranching enzyme: 126871330.
Starch <=> Maltose + Dextrin. Starch <=> Dextrin + Maltose (R02112, EC 3.2.1.1). Catalysed by alpha-amylase: 126872426.
Maltodextrin <=> Maltose. Maltodextrin + H2O <=> Maltose (R11262, EC 3.2.1.1). Catalysed by alpha-amylase: 126872426.
alpha,alpha-Trehalose <=> D-Glucose. alpha,alpha-Trehalose + H2O <=> 2 D-Glucose (R00010, EC 3.2.1.28). Catalysed by alpha,alpha-trehalase: 126873059.
Succinate <=> Succinyl-CoA. GTP + Succinate + CoA <=> GDP + Orthophosphate + Succinyl-CoA (R00432, EC 6.2.1.4). Catalysed by succinyl-CoA synthetase alpha subunit: Scsalpha1 (126867448); succinyl-CoA synthetase beta subunit: 126870066, 126870071, ScsbetaG (126872914).
Succinate <=> Succinyl-CoA. ITP + Succinate + CoA <=> IDP + Orthophosphate + Succinyl-CoA (R00727, EC 6.2.1.4). Catalysed by succinyl-CoA synthetase alpha subunit: Scsalpha1; succinyl-CoA synthetase beta subunit: 126870066, 126870071, ScsbetaG.
Succinate <=> Fumarate. Quinone + Succinate <=> Hydroquinone + Fumarate (R02164, EC 1.3.5.1). Catalysed by succinate dehydrogenase (ubiquinone) flavoprotein subunit: 126864575, SdhA (126864941); succinate dehydrogenase (ubiquinone) iron-sulfur subunit: SdhB (126864455), 126865010; succinate dehydrogenase (ubiquinone) cytochrome b560 subunit: 126872993; succinate dehydrogenase (ubiquinone) membrane anchor subunit: SdhD (126871004).
L-Threonine <=> Glycine. L-Threonine <=> Glycine + Acetaldehyde (R00751, EC 4.1.2.48). Catalysed by threonine aldolase: 126874988.
L-Threonine <=> 2-Oxobutanoate. L-Threonine <=> 2-Oxobutanoate + Ammonia (R00996, EC 4.3.1.19). Catalysed by threonine dehydratase: Srr.
Fe-coproporphyrin III <=> Coproporphyrin III. Fe-coproporphyrin III + 2 H+ <=> Coproporphyrin III + Fe2+ (R11329, EC 4.99.1.9). Catalysed by protoporphyrin/coproporphyrin ferrochelatase: FeCH.
Aminofructose 6-phosphate <=> Iminoerythrose 4-phosphate. Aminofructose 6-phosphate + D-Ribose 5-phosphate <=> Iminoerythrose 4-phosphate + Sedoheptulose 7-phosphate (R06590, EC 2.2.1.1). Catalysed by transketolase: 126868564.
AMP <=> ADP. ATP + AMP <=> 2 ADP (R00127, EC 2.7.4.3). Catalysed by adenylate kinase: 126864508, Ak2 (126866212), Ak1 (126869759), 126877025; adenylate kinase: Ak6 (126869208).
AMP <=> IMP. AMP + H2O <=> IMP + Ammonia (R00181, EC 3.5.4.6). Catalysed by AMP deaminase: AMPdeam (126875258).
IMP <=> 1-(5'-Phosphoribosyl)-5-formamido-4-imidazolecarboxamide. IMP + H2O <=> 1-(5'-Phosphoribosyl)-5-formamido-4-imidazolecarboxamide (R01127, EC 3.5.4.10). Catalysed by phosphoribosylaminoimidazolecarboxamide formyltransferase / IMP cyclohydrolase: 126866147.
IMP <=> Xanthosine 5'-phosphate. IMP + NAD+ + H2O <=> Xanthosine 5'-phosphate + NADH + H+ (R01130, EC 1.1.1.205). Catalysed by IMP dehydrogenase: 126869592, ras (126871725).
Xanthosine 5'-phosphate <=> Xanthosine. Xanthosine 5'-phosphate + H2O <=> Xanthosine + Orthophosphate (R02719, EC 3.1.3.5). Catalysed by 5'-nucleotidase: Nt5b (126870360); 5'-nucleotidase: 126872975.
Xanthosine <=> Xanthine. Xanthosine + Orthophosphate <=> Xanthine + alpha-D-Ribose 1-phosphate (R02297, EC 2.4.2.1). Catalysed by purine-nucleoside phosphorylase: 126867061.
AMP <=> ADP. Nucleoside triphosphate + AMP <=> NDP + ADP (R00333, EC 2.7.4.10). Catalysed by nucleoside-triphosphate--adenylate kinase: Ak3 (126863951).
L-Asparagine <=> L-Aspartate. L-Asparagine + H2O <=> L-Aspartate + Ammonia (R00485, EC 3.5.1.1). Catalysed by L-asparaginase / beta-aspartyl-peptidase: 126870129.
Sulfate <=> Adenylyl sulfate. ATP + Sulfate <=> Diphosphate + Adenylyl sulfate (R00529, EC 2.7.7.4). Catalysed by 3'-phosphoadenosine 5'-phosphosulfate synthase: Papss (126866935), 126874355, 126874696.
L-Asparagine <=> L-Aspartate. ATP + L-Aspartate + L-Glutamine + H2O <=> AMP + Diphosphate + L-Asparagine + L-Glutamate (R00578, EC 6.3.5.4). Catalysed by asparagine synthase (glutamine-hydrolysing): AsnS (126873604).
N-Acetylornithine <=> L-Ornithine. N-Acetylornithine + H2O <=> Acetate + L-Ornithine (R00669, EC 3.5.1.14). Catalysed by aminoacylase: 126874191.
(S)-Lactate <=> Pyruvate. (S)-Lactate + NAD+ <=> Pyruvate + NADH + H+ (R00703, EC 1.1.1.27). Catalysed by L-lactate dehydrogenase: 126867825, 126867840, 126867877, 126867883.
Ethanol <=> Acetaldehyde. Ethanol + NADP+ <=> Acetaldehyde + NADPH + H+ (R00746, EC 1.1.1.2). Catalysed by alcohol dehydrogenase (NADP+): 126871940, 126872915.
Ethanol <=> Acetaldehyde. Ethanol + NAD+ <=> Acetaldehyde + NADH + H+ (R00754, EC 1.1.1.1). Catalysed by S-(hydroxymethyl)glutathione dehydrogenase / alcohol dehydrogenase: Fdh (126867322).
5-Phosphoribosylamine <=> 5-Phospho-alpha-D-ribose 1-diphosphate. 5-Phosphoribosylamine + Diphosphate + L-Glutamate <=> L-Glutamine + 5-Phospho-alpha-D-ribose 1-diphosphate + H2O (R01072, EC 2.4.2.14). Catalysed by amidophosphoribosyltransferase: 126864818.
L-Leucine <=> 4-Methyl-2-oxopentanoate. L-Leucine + 2-Oxoglutarate <=> 4-Methyl-2-oxopentanoate + L-Glutamate (R01090, EC 2.6.1.42). Catalysed by branched-chain amino acid aminotransferase: Bcat.
Butanoyl-CoA <=> Crotonoyl-CoA. Butanoyl-CoA + FAD <=> FADH2 + Crotonoyl-CoA (R01175, EC 1.3.3.6, 1.3.8.1, 1.3.8.7). Catalysed by acyl-CoA oxidase: Acox3, ACOX1, 126870045; butyryl-CoA dehydrogenase: Arc42 (126868248); acyl-CoA dehydrogenase: Mcad (126863669); short-chain 2-methylacyl-CoA dehydrogenase: 126870741.
alpha-D-Glucose <=> beta-D-Glucose (R01602, EC 5.1.3.3). Catalysed by aldose 1-epimerase: 126863580, 126863678, 126871224.
beta-D-Glucose <=> beta-D-Glucose 6-phosphate. ATP + beta-D-Glucose <=> ADP + beta-D-Glucose 6-phosphate (R01600, EC 2.7.1.1). Catalysed by hexokinase: 126867611, Hex-A.
beta-D-Glucose <=> beta-D-Glucose 6-phosphate. beta-D-Glucose + ADP <=> beta-D-Glucose 6-phosphate + AMP (R09086, EC 2.7.1.147). Catalysed by ADP-dependent glucokinase: 126863487.
alpha-D-Glucose <=> alpha-D-Glucose 6-phosphate. ATP + alpha-D-Glucose <=> ADP + alpha-D-Glucose 6-phosphate (R01786, EC 2.7.1.1). Catalysed by hexokinase: 126867611, Hex-A.
2-Hexaprenyl-3-methyl-5-hydroxy-6-methoxy-1,4-benzoquinone <=> Ubiquinone-6. 2-Hexaprenyl-3-methyl-5-hydroxy-6-methoxy-1,4-benzoquinone + S-Adenosyl-L-methionine <=> Ubiquinone-6 + S-Adenosyl-L-homocysteine (R02175, EC 2.1.1.64). Catalysed by polyprenyldihydroxybenzoate methyltransferase / 3-demethylubiquinol 3-O-methyltransferase: Coq3.
Bilirubin <=> Bilirubin beta-diglucuronide. 2 UDP-glucuronate + Bilirubin <=> 2 UDP + Bilirubin beta-diglucuronide (R02389, EC 2.4.1.17). Catalysed by glucuronosyltransferase: 126863632, 126863633, 126863634, 126864442, 126867400, 126867709, 126869681.
Bilirubin beta-diglucuronide <=> D-Urobilinogen. Bilirubin beta-diglucuronide + 2 H2O + 3 Reduced acceptor <=> D-Urobilinogen + 2 D-Glucuronate + 3 Acceptor (R04979, EC 3.2.1.31). Catalysed by beta-glucuronidase: 126865714.
Bilirubin <=> Biliverdin. Bilirubin + NAD+ <=> Biliverdin + NADH + H+ (R02391, EC 1.3.1.24). Catalysed by biliverdin reductase / flavin reductase: 126871633.
Bilirubin <=> Biliverdin. Bilirubin + NADP+ <=> Biliverdin + NADPH + H+ (R02393, EC 1.3.1.24). Catalysed by biliverdin reductase / flavin reductase: 126871633.
Long-chain acyl-CoA <=> Long-chain alcohol. Long-chain acyl-CoA + 2 NADPH + 2 H+ <=> Long-chain alcohol + 2 NADP+ + CoA (R10104, EC 1.2.1.84). Catalysed by alcohol-forming fatty acyl-CoA reductase: 126869799, 126869801, 126870838, 126871262, FAR1 (126871263), 126871264, 126871286, 126871287, 126872632, 126872656, 126872657, 126872665, 126874935, 126874939, 126874980, 126874981, 126874990, 126875016, 126875118, 126875121, 126875127, 126875128, 126875235.
(S)-3-Hydroxybutanoyl-CoA <=> Crotonoyl-CoA. (S)-3-Hydroxybutanoyl-CoA <=> Crotonoyl-CoA + H2O (R03026, EC 4.2.1.17). Catalysed by enoyl-CoA hydratase: Echs1 (126874722); enoyl-CoA hydratase / long-chain 3-hydroxyacyl-CoA dehydrogenase: Mtpalpha (126864222).
(S)-2-Methylbutanoyl-CoA <=> 2-Methylbut-2-enoyl-CoA. (S)-2-Methylbutanoyl-CoA + Acceptor <=> 2-Methylbut-2-enoyl-CoA + Reduced acceptor (R03172, EC 1.3.8.1, 1.3.8.5, 1.3.8.7). Catalysed by butyryl-CoA dehydrogenase: Arc42; acyl-CoA dehydrogenase: Mcad; short-chain 2-methylacyl-CoA dehydrogenase: 126870741.
Links (S)-2-Methylbutanoyl-CoA and CoA. (S)-2-Methylbutanoyl-CoA + Enzyme N6-(dihydrolipoyl)lysine <=> CoA + [Dihydrolipoyllysine-residue (2-methylpropanoyl)transferase] S-(2-methylbutanoyl)dihydrolipoyllysine (R03174, EC 2.3.1.168). Catalysed by 2-oxoisovalerate dehydrogenase E2 component (dihydrolipoyl transacylase): Dbct (126863947).
(2E,6E)-Farnesol <=> 2-trans,6-trans-Farnesal. (2E,6E)-Farnesol + NADP+ <=> 2-trans,6-trans-Farnesal + NADPH + H+ (R03264, EC 1.1.1.216). Catalysed by NADP+-dependent farnesol dehydrogenase: 126870097, 126870126, 126873548, 126877650, 126877792.
5-Phosphoribosylamine <=> 5'-Phosphoribosylglycinamide. ATP + 5-Phosphoribosylamine + Glycine <=> ADP + Orthophosphate + 5'-Phosphoribosylglycinamide (R04144, EC 6.3.4.13). Catalysed by phosphoribosylamine--glycine ligase / phosphoribosylglycinamide formyltransferase / phosphoribosylformylglycinamidine cyclo-ligase: Gart (126865003).
5'-Phosphoribosylglycinamide <=> 5'-Phosphoribosyl-N-formylglycinamide. 10-Formyltetrahydrofolate + 5'-Phosphoribosylglycinamide <=> Tetrahydrofolate + 5'-Phosphoribosyl-N-formylglycinamide (R04325, EC 2.1.2.2). Catalysed by phosphoribosylamine--glycine ligase / phosphoribosylglycinamide formyltransferase / phosphoribosylformylglycinamidine cyclo-ligase: Gart.
5'-Phosphoribosyl-N-formylglycinamide <=> 2-(Formamido)-N1-(5'-phosphoribosyl)acetamidine. ATP + 5'-Phosphoribosyl-N-formylglycinamide + L-Glutamine + H2O <=> ADP + Orthophosphate + 2-(Formamido)-N1-(5'-phosphoribosyl)acetamidine + L-Glutamate (R04463, EC 6.3.5.3). Catalysed by phosphoribosylformylglycinamidine synthase: Pfas (126870859).
2-(Formamido)-N1-(5'-phosphoribosyl)acetamidine <=> Aminoimidazole ribotide. ATP + 2-(Formamido)-N1-(5'-phosphoribosyl)acetamidine <=> ADP + Orthophosphate + Aminoimidazole ribotide (R04208, EC 6.3.3.1). Catalysed by phosphoribosylamine--glycine ligase / phosphoribosylglycinamide formyltransferase / phosphoribosylformylglycinamidine cyclo-ligase: Gart.
1-(5-Phospho-D-ribosyl)-5-amino-4-imidazolecarboxylate <=> Aminoimidazole ribotide. 1-(5-Phospho-D-ribosyl)-5-amino-4-imidazolecarboxylate <=> Aminoimidazole ribotide + CO2 (R04209, EC 4.1.1.21). Catalysed by phosphoribosylaminoimidazole carboxylase / phosphoribosylaminoimidazole-succinocarboxamide synthase: Paics (126864830).
1-(5-Phospho-D-ribosyl)-5-amino-4-imidazolecarboxylate <=> 1-(5'-Phosphoribosyl)-5-amino-4-(N-succinocarboxamide)-imidazole. ATP + 1-(5-Phospho-D-ribosyl)-5-amino-4-imidazolecarboxylate + L-Aspartate <=> ADP + Orthophosphate + 1-(5'-Phosphoribosyl)-5-amino-4-(N-succinocarboxamide)-imidazole (R04591, EC 6.3.2.6). Catalysed by phosphoribosylaminoimidazole carboxylase / phosphoribosylaminoimidazole-succinocarboxamide synthase: Paics.
1-(5'-Phosphoribosyl)-5-amino-4-(N-succinocarboxamide)-imidazole <=> 1-(5'-Phosphoribosyl)-5-amino-4-imidazolecarboxamide. 1-(5'-Phosphoribosyl)-5-amino-4-(N-succinocarboxamide)-imidazole <=> Fumarate + 1-(5'-Phosphoribosyl)-5-amino-4-imidazolecarboxamide (R04559, EC 4.3.2.2). Catalysed by adenylosuccinate lyase: Adsl (126873062).
1-(5'-Phosphoribosyl)-5-amino-4-imidazolecarboxamide <=> 1-(5'-Phosphoribosyl)-5-formamido-4-imidazolecarboxamide. 10-Formyltetrahydrofolate + 1-(5'-Phosphoribosyl)-5-amino-4-imidazolecarboxamide <=> Tetrahydrofolate + 1-(5'-Phosphoribosyl)-5-formamido-4-imidazolecarboxamide (R04560, EC 2.1.2.3). Catalysed by phosphoribosylaminoimidazolecarboxamide formyltransferase / IMP cyclohydrolase: 126866147.
(2S,3S)-3-Hydroxy-2-methylbutanoyl-CoA <=> 2-Methylacetoacetyl-CoA. (2S,3S)-3-Hydroxy-2-methylbutanoyl-CoA + NAD+ <=> 2-Methylacetoacetyl-CoA + NADH + H+ (R04203, EC 1.1.1.178, 1.1.1.35). Catalysed by 3-hydroxyacyl-CoA dehydrogenase / 3-hydroxy-2-methylbutyryl-CoA dehydrogenase: scu (126870023).
(2S,3S)-3-Hydroxy-2-methylbutanoyl-CoA <=> 2-Methylbut-2-enoyl-CoA. (2S,3S)-3-Hydroxy-2-methylbutanoyl-CoA <=> 2-Methylbut-2-enoyl-CoA + H2O (R04204, EC 4.2.1.17). Catalysed by enoyl-CoA hydratase: Echs1; enoyl-CoA hydratase / long-chain 3-hydroxyacyl-CoA dehydrogenase: Mtpalpha.
1,7-Dimethylxanthine <=> 1,7-Dimethyluric acid. 1,7-Dimethylxanthine + Oxygen + H2O <=> 1,7-Dimethyluric acid + Hydrogen peroxide (R07977, EC 1.17.3.2). Catalysed by xanthine dehydrogenase/oxidase: ry (126865650), 126874765.
alpha-D-Glucose <=> alpha-D-Glucose 6-phosphate. alpha-D-Glucose + ADP <=> alpha-D-Glucose 6-phosphate + AMP (R09085, EC 2.7.1.147). Catalysed by ADP-dependent glucokinase: 126863487.
Very-long-chain (3R)-3-hydroxyacyl-CoA <=> Very-long-chain 3-oxoacyl-CoA. Very-long-chain (3R)-3-hydroxyacyl-CoA + NADP+ <=> Very-long-chain 3-oxoacyl-CoA + NADPH + H+ (R10826, EC 1.1.1.330). Catalysed by 17beta-estradiol 17-dehydrogenase / very-long-chain 3-oxoacyl-CoA reductase: 126867571, 126873371.
Very-long-chain (3R)-3-hydroxyacyl-CoA <=> Very-long-chain trans-2,3-dehydroacyl-CoA. Very-long-chain (3R)-3-hydroxyacyl-CoA <=> Very-long-chain trans-2,3-dehydroacyl-CoA + H2O (R10827, EC 4.2.1.134). Catalysed by very-long-chain (3R)-3-hydroxyacyl-CoA dehydratase: Hacd1 (126867071), Hacd2 (126870342).
Very-long-chain trans-2,3-dehydroacyl-CoA <=> Very-long-chain acyl-CoA. Very-long-chain acyl-CoA + NADP+ <=> Very-long-chain trans-2,3-dehydroacyl-CoA + NADPH + H+ (R10828, EC 1.3.1.93). Catalysed by very-long-chain enoyl-CoA reductase: Sc2 (126872107).
UDP-glucose <=> D-Glucose 1-phosphate. UTP + D-Glucose 1-phosphate <=> Diphosphate + UDP-glucose (R00289, EC 2.7.7.9). Catalysed by UTP--glucose-1-phosphate uridylyltransferase: UGP (126874391).
UDP-glucose <=> Amylose. UDP-glucose + Amylose <=> UDP + Amylose (R00292, EC 2.4.1.11). Catalysed by glycogen synthase: GlyS (126870902).
D-Fructose <=> D-Fructose 6-phosphate. ATP + D-Fructose <=> ADP + D-Fructose 6-phosphate (R00760, EC 2.7.1.1). Catalysed by hexokinase: 126867611, Hex-A.
Sucrose <=> D-Fructose. Sucrose + H2O <=> D-Fructose + D-Glucose (R00801, EC 3.2.1.20). Catalysed by alpha-glucosidase: 126873809, 126874087, 126874088, Hbg3 (126874640); lysosomal alpha-glucosidase: 126865457.
UDP-glucose <=> alpha,alpha'-Trehalose 6-phosphate. UDP-glucose + alpha-D-Glucose 6-phosphate <=> UDP + alpha,alpha'-Trehalose 6-phosphate (R02737, EC 2.4.1.15). Catalysed by trehalose 6-phosphate synthase/phosphatase: Tps1 (126875343).
alpha,alpha'-Trehalose 6-phosphate <=> alpha,alpha-Trehalose. alpha,alpha'-Trehalose 6-phosphate + H2O <=> alpha,alpha-Trehalose + Orthophosphate (R02778, EC 3.1.3.12). Catalysed by trehalose 6-phosphate synthase/phosphatase: Tps1.
(S)-3-Methyl-2-oxopentanoic acid + Enzyme N6-(lipoyl)lysine <=> [Dihydrolipoyllysine-residue (2-methylpropanoyl)transferase] S-(2-methylbutanoyl)dihydrolipoyllysine + CO2 (R04225, EC 1.2.4.4). Catalysed by 2-oxoisovalerate dehydrogenase E1 component subunit alpha: BckdhA (126871933); 2-oxoisovalerate dehydrogenase E1 component subunit beta: BckdhB (126867896).
Enzyme N6-(dihydrolipoyl)lysine + NAD+ <=> Enzyme N6-(lipoyl)lysine + NADH + H+ (R07618, EC 1.8.1.4). Catalysed by dihydrolipoyl dehydrogenase: 126871134.

[Other genes on the map]
126876425: putative inositol monophosphatase 3 [K15759; EC 3.1.3.7]

[Modules complete in this genome]
C10-C20 isoprenoid biosynthesis, non-plant eukaryotes (M00367)
C5 isoprenoid biosynthesis, mevalonate pathway (M00095)
